A KEGG organism pathway
Organism: Lactobacillus amylovorus GRL1118 (Prokaryotes > Bacteria > Bacilli > Lactobacillus)
The steps and any description are KEGG's general ones. This genome's genes are matched to them by orthology.

Genes:
* LAB52_03495: DNA polymerase III subunit alpha [K02342; EC 2.7.7.7]
* LAB52_08260: DNA polymerase III [K02342; EC 2.7.7.7]
* LAB52_04770: DNA polymerase III, alpha subunit [K02337; EC 2.7.7.7]
* LAB52_06460: DNA polymerase III, alpha subunit [K03763; EC 2.7.7.7]
* LAB52_01840: DNA polymerase III subunits gamma and tau [K02343; EC 2.7.7.7]
* LAB52_01870: DNA polymerase III, delta subunit [K02341; EC 2.7.7.7]
* LAB52_04190: DNA polymerase III, delta subunit [K02340; EC 2.7.7.7]
* LAB52_00010: DNA polymerase III subunit beta [K02338; EC 2.7.7.7]
* LAB52_00060: replicative DNA helicase [K02314; EC 5.6.2.3]
* LAB52_06070: DNA primase [K02316; EC 2.7.7.101]
* LAB52_00040: single-stranded DNA-binding protein [K03111]
* LAB52_02345: hypothetical protein [K03469; EC 3.1.26.4]
* LAB52_00655: ribonuclease HI [K03469; EC 3.1.26.4]
* rnhB (LAB52_04885): ribonuclease HII [K03470; EC 3.1.26.4]
* LAB52_07810: DNA polymerase I [K02335; EC 2.7.7.7]
* LAB52_02700: DNA ligase [K01972; EC 6.5.1.2]

The pathway described above: DNA replication - Lactobacillus amylovorus GRL1118
KEGG pathway lay03030
Class: Genetic Information Processing > Replication and repair

A complex network of interacting proteins and enzymes is required for DNA replication. Generally, DNA replication follows a multistep enzymatic pathway. At the DNA replication fork, a DNA helicase (DnaB or MCM complex) precedes the DNA synthetic machinery and unwinds the duplex parental DNA in cooperation with the SSB or RPA. On the leading strand, replication occurs continuously in a 5 to 3 direction, whereas on the lagging strand, DNA replication occurs discontinuously by synthesis and joining of short Okazaki fragments. In prokaryotes, the leading strand replication apparatus consists of a DNA polymerase (pol III core), a sliding clamp (beta), and a clamp loader (gamma delta complex). The DNA primase (DnaG) is needed to form RNA primers. Normally, during replication of the lagging-strand DNA template, an RNA primer is removed either by an RNase H or by the 5 to 3 exonuclease activity of DNA pol I, and the DNA ligase joins the Okazaki fragments. In eukaryotes, three DNA polymerases (alpha, delta, and epsilon) have been identified. DNA primase forms a permanent complex with DNA polymerase alpha. PCNA and RFC function as a clamp and a clamp loader. FEN 1 and RNase H1 remove the RNA from the Okazaki fragments and DNA ligase I joins the DNA.
